Lactobacillus lindneri DSM 20690 = JCM 11027 (Tjmoutinho/Lactobacillus): Pentose phosphate pathway
Organism: Fructilactobacillus lindneri DSM 20690 = JCM 11027
14 reactions and 16 genes.
The model file names no subsystems; reactions are grouped by the subsystem or pathway that their identifiers have in BiGG, VMH, KEGG or MetaCyc, so a group may be only a fragment of its pathway.

1. beta-D-Glucose:NAD+ 1-oxoreductase, EC 1.1.1.118, 1.1.1.47
   NAD + beta-D-Glucose ⇌ NADH + H+ + Gluconolactone  (cytosol)
   Genes: 1122148_._6_._peg_._1128 or 1122148_._6_._peg_._1128

2. beta-D-Glucose:NADP+ 1-oxoreductase, EC 1.1.1.119, 1.1.1.47
   NADP + beta-D-Glucose ⇌ NADPH + H+ + Gluconolactone  (cytosol)
   Genes: 1122148_._6_._peg_._1128 or 1122148_._6_._peg_._1128

3. ATP:D-ribose 5-phosphotransferase, EC 2.7.1.15
   ATP + D-Ribose ⇌ ADP + H+ + ribose-5-phosphate  (cytosol)
   Genes: 1122148_._6_._peg_._164

4. ATP:D-ribose-5-phosphate diphosphotransferase, EC 2.7.6.1
   ATP + ribose-5-phosphate ⇌ AMP + H+ + PRPP  (cytosol)
   Genes: 1122148_._6_._peg_._1320 or 1122148_._6_._peg_._806

5. D-Ribose 1,5-phosphomutase, EC 5.4.2.2, 5.4.2.7
   Ribose 1-phosphate ⇌ ribose-5-phosphate  (cytosol)
   Genes: 1122148_._6_._peg_._297 or 1122148_._6_._peg_._298 or 1122148_._6_._peg_._308

6. ATP:2-dehydro-3-deoxy-D-gluconate 6-phosphotransferase, EC 2.7.1.178, 2.7.1.45
   ATP + 2-keto-3-deoxygluconate ⇌ ADP + H+ + 2-Keto-3-deoxy-6-phosphogluconate  (cytosol)
   Genes: 1122148_._6_._peg_._1041 or 1122148_._6_._peg_._1093

7. Deoxyribokinase, EC 2.7.1.15
   ADP + H+ + deoxyribose-5-phosphate ⇌ ATP + Thyminose  (cytosol)
   Genes: 1122148_._6_._peg_._164

8. ATP:D-Gluconate 6-phosphotransferase, EC 2.7.1.12
   ATP + GLCN ⇌ ADP + H+ + 6-Phospho-D-gluconate  (cytosol)
   Genes: 1122148_._6_._peg_._854 or 1122148_._6_._peg_._854

9. 6-Phospho-D-gluconate:NADP+ 2-oxidoreductase (decarboxylating), EC 1.1.1.351, 1.1.1.44
   NADP + 6-Phospho-D-gluconate → NADPH + CO2 + D-Ribulose5-phosphate  (cytosol)
   Genes: 1122148_._6_._peg_._1220

10. D-Ribulose-5-phosphate 3-epimerase, EC 5.1.3.1
   D-Ribulose5-phosphate ⇌ D-Xylulose5-phosphate  (cytosol)
   Genes: 1122148_._6_._peg_._468

11. D-Xylulose 5-phosphate D-glyceraldehyde-3-phosphate-lyase (adding phosphate; acetyl-phosphate-forming), EC 4.1.2.22, 4.1.2.9
   Phosphate + D-Xylulose5-phosphate → H2O + Glyceraldehyde3-phosphate + Acetylphosphate  (cytosol)
   Genes: 1122148_._6_._peg_._63

12. D-ribose-5-phosphate aldose-ketose-isomerase, EC 5.3.1.6
   D-Ribulose5-phosphate → ribose-5-phosphate  (cytosol)

13. beta-D-Glucose-6-phosphate:NADP+ 1-oxoreductase, EC 1.1.1.49
   NADP + beta-D-Glucose 6-phosphate ⇌ NADPH + H+ + 6-phospho-D-glucono-1-5-lactone  (cytosol)
   Genes: 1122148_._6_._peg_._1221

14. 6-Phospho-D-glucono-1,5-lactone lactonohydrolase, EC 3.1.1.31
   H2O + 6-phospho-D-glucono-1-5-lactone → H+ + 6-Phospho-D-gluconate  (cytosol)
   Genes: 1122148_._6_._peg_._684 or 1122148_._6_._peg_._788

Genes: 1122148_._6_._peg_._1128, 1122148_._6_._peg_._164, 1122148_._6_._peg_._1041, 1122148_._6_._peg_._1093, 1122148_._6_._peg_._468, 1122148_._6_._peg_._684, 1122148_._6_._peg_._788, 1122148_._6_._peg_._1320, 1122148_._6_._peg_._806, 1122148_._6_._peg_._1220, 1122148_._6_._peg_._63, 1122148_._6_._peg_._854, 1122148_._6_._peg_._1221, 1122148_._6_._peg_._297, 1122148_._6_._peg_._298, 1122148_._6_._peg_._308